Escherichia coli str. K-12 substr. MG1655 (HanhanXioyoge/ECOMAP): Nucleotide Salvage Pathway
Organism: Escherichia coli str. K-12 substr. MG1655
120 reactions and 87 genes.

1. Nucleoside diphosphatase  GDP (NDP3), EC 3.6.1.42, 3.6.1.5, 3.6.1.6
   GDP [cytosol] + H2O [cytosol] + 8.25701e-06 prot_pool pseudometabolite for unmeasured proteins [autoPACMEN] => GMP [cytosol] + H+ [cytosol] + Phosphate [cytosol]
   Genes: nudJ or yibQ
   Rhea 22156, 22157; KEGG R00328; MetaNetX MNXR101928

2. 5'-nucleotidase (GMP) (NTD9), EC 3.1.3.5
   GMP [cytosol] + H2O [cytosol] + 5.82156e-05 prot_pool pseudometabolite for unmeasured proteins [autoPACMEN] => Guanosine [cytosol] + Phosphate [cytosol]
   Genes: yfdR or umpG or yrfG or umpH
   Rhea 27714, 27715; KEGG R01227; MetaNetX MNXR100381

3. Guanosine kinase (GSNK), EC 2.7.1.73
   ATP [cytosol] + Guanosine [cytosol] + 0.000250207 prot_pool pseudometabolite for unmeasured proteins [autoPACMEN] => ADP [cytosol] + GMP [cytosol] + H+ [cytosol]
   Genes: gsk
   Rhea 27710, 27711; KEGG R01228; MetaNetX MNXR100432

4. Nucleoside diphosphatase  UDP (NDP7), EC 3.6.1.5, 3.6.1.6
   H2O [cytosol] + UDP [cytosol] + 1.88272e-05 prot_pool pseudometabolite for unmeasured proteins [autoPACMEN] => H+ [cytosol] + Phosphate [cytosol] + UMP [cytosol]
   Genes: yibQ
   KEGG R00155; MetaNetX MNXR101931

5. 5'-nucleotidase (UMP) (NTD2), EC 3.1.3.5
   H2O [cytosol] + UMP [cytosol] + 7.27157e-05 prot_pool pseudometabolite for unmeasured proteins [autoPACMEN] => Phosphate [cytosol] + Uridine [cytosol]
   Genes: yjjG or umpG or umpH
   Rhea 29359, 29360; KEGG R00963; MetaNetX MNXR102032

6. Uridine kinase  ATPUridine (URIK1), EC 2.7.1.213, 2.7.1.48
   ATP [cytosol] + Uridine [cytosol] + 4.62571e-05 prot_pool pseudometabolite for unmeasured proteins [autoPACMEN] => ADP [cytosol] + H+ [cytosol] + UMP [cytosol]
   Genes: udk
   Rhea 16825, 16826; KEGG R00964; MetaNetX MNXR105162

7. Uridine kinase (GTP:Uridine) (URIK2), EC 2.7.1.48
   GTP [cytosol] + Uridine [cytosol] + 0.00422251 prot_pool pseudometabolite for unmeasured proteins [autoPACMEN] => GDP [cytosol] + H+ [cytosol] + UMP [cytosol]
   Genes: udk
   Rhea 27650, 27651; KEGG R00968; MetaNetX MNXR105163

8. Nucleoside triphosphate pyrophosphorylase (gtp) (NTPP2), EC 3.6.1.-, 3.6.1.8, 3.6.1.9
   GTP [cytosol] + H2O [cytosol] + 0.000599676 prot_pool pseudometabolite for unmeasured proteins [autoPACMEN] => GMP [cytosol] + H+ [cytosol] + Diphosphate [cytosol]
   Genes: mutT or mazG
   Rhea 29391, 29392; KEGG R00426; MetaNetX MNXR102052

9. Nucleoside triphosphate tripolyhydrolase (NTPTP2)
   GTP [cytosol] + H2O [cytosol] + 0.000920024 prot_pool pseudometabolite for unmeasured proteins [autoPACMEN] => Guanosine [cytosol] + Inorganic triphosphate [cytosol]
   Genes: dgt
   Rhea 30559, 30560; MetaNetX MNXR102058

10. Ribonucleoside-diphosphate reductase (ADP) (RNDR1), EC 1.17.4.1
   ADP [cytosol] + Reduced thioredoxin [cytosol] + 0.026529 prot_pool pseudometabolite for unmeasured proteins [autoPACMEN] => DADP [cytosol] + H2O [cytosol] + Oxidized thioredoxin [cytosol]
   Genes: (trxC and nrdB and nrdA) or (trxA and nrdB and nrdA)
   KEGG R02017; MetaNetX MNXR104060

11. Ribonucleoside-diphosphate reductase (UDP) (RNDR4), EC 1.17.4.1
   Reduced thioredoxin [cytosol] + UDP [cytosol] + 0.0269096 prot_pool pseudometabolite for unmeasured proteins [autoPACMEN] => DUDP [cytosol] + H2O [cytosol] + Oxidized thioredoxin [cytosol]
   Genes: (trxA and nrdB and nrdA) or (nrdB and nrdA and trxC)
   KEGG R02018; MetaNetX MNXR104066

12. 5'-nucleotidase (CMP) (NTD4), EC 3.1.3.5, 3.1.3.91
   CMP [cytosol] + H2O [cytosol] + 7.73137e-05 prot_pool pseudometabolite for unmeasured proteins [autoPACMEN] => Cytidine [cytosol] + Phosphate [cytosol]
   Genes: umpG or umpH
   Rhea 29367, 29368; KEGG R00511; MetaNetX MNXR102034

13. ATP:cytidine 5'-phosphotransferase (CYTDK1), EC 2.7.1.213, 2.7.1.48
   ATP [cytosol] + Cytidine [cytosol] + 4.62571e-05 prot_pool pseudometabolite for unmeasured proteins [autoPACMEN] => ADP [cytosol] + CMP [cytosol] + H+ [cytosol]
   Genes: udk
   Rhea 24674, 24675; KEGG R00513; MetaNetX MNXR97041

14. Cytidine kinase (GTP) (CYTDK2), EC 2.7.1.213, 2.7.1.48
   Cytidine [cytosol] + GTP [cytosol] + 4.62571e-05 prot_pool pseudometabolite for unmeasured proteins [autoPACMEN] => CMP [cytosol] + GDP [cytosol] + H+ [cytosol]
   Genes: udk
   Rhea 28162, 28163; KEGG R00517; MetaNetX MNXR97042

15. Cytidine deaminase (CYTD), EC 3.5.4.5
   Cytidine [cytosol] + H2O [cytosol] + H+ [cytosol] + 0.000162883 prot_pool pseudometabolite for unmeasured proteins [autoPACMEN] => Ammonium [cytosol] + Uridine [cytosol]
   Genes: cdd
   Rhea 16069, 16070; KEGG R01878; MetaNetX MNXR97039

16. CMP nucleosidase (CMPN), EC 3.2.2.10
   CMP + H2O => Cytosine + Alpha-D-Ribose 5-phosphate  (cytosol)
   MetaNetX MNXR96804

17. Cytosine deaminase (CSND), EC 3.5.4.1
   Cytosine [cytosol] + H2O [cytosol] + H+ [cytosol] + 0.00154063 prot_pool pseudometabolite for unmeasured proteins [autoPACMEN] => Ammonium [cytosol] + Uracil [cytosol]
   Genes: codA
   Rhea 20605, 20606; KEGG R00974; MetaNetX MNXR96927

18. Uracil phosphoribosyltransferase (UPPRT), EC 2.4.2.9
   5-Phospho-alpha-D-ribose 1-diphosphate [cytosol] + Uracil [cytosol] + 0.00877576 prot_pool pseudometabolite for unmeasured proteins [autoPACMEN] => Diphosphate [cytosol] + UMP [cytosol]
   Genes: upp
   Rhea 13017, 13018; KEGG R00966; MetaNetX MNXR105142

19. Pyrimidine oxygenase (PYROX)
   H+ [cytosol] + NADH [cytosol] + O2 [cytosol] + Uracil [cytosol] + 0.000154849 prot_pool pseudometabolite for unmeasured proteins [autoPACMEN] => NAD+ [cytosol] + Ureidoacrylate peracid [cytosol]
   Genes: rutF and rutA
   MetaNetX MNXR103383

20. Peroxyureidoacrylate hydrolase (URACPAH), EC 3.5.1.110
   H2O [cytosol] + Ureidoacrylate peracid [cytosol] + 6.50932e-05 prot_pool pseudometabolite for unmeasured proteins [autoPACMEN] => Carbamate [cytosol] + H+ [cytosol] + Peroxyaminoacrylate [cytosol]
   Genes: rutB
   Rhea 31591, 31592; KEGG R09947; MetaNetX MNXR105143

21. Carbamate deaminase (CBMD), EC 3.5.1.110, 4.2.1.104
   Carbamate + 2 H+ => CO2 + Ammonium  (cytosol)
   Genes: none (spontaneous)
   Rhea 15649, 15650; KEGG R07316; MetaNetX MNXR96481

22. Peroxyaminoacrylate reductase (POAACR)
   NADH [cytosol] + Peroxyaminoacrylate [cytosol] + 3.55381e-05 prot_pool pseudometabolite for unmeasured proteins [autoPACMEN] => 3-Aminoacrylate [cytosol] + H2O [cytosol] + NAD+ [cytosol]
   Genes: rutC
   MetaNetX MNXR103056

23. 3-aminoacrylate hydrolase (3AMACHYD), EC 3.5.1.-
   3-Aminoacrylate [cytosol] + H2O [cytosol] + H+ [cytosol] + 7.46201e-05 prot_pool pseudometabolite for unmeasured proteins [autoPACMEN] => Malonate semialdehyde [cytosol] + Ammonium [cytosol]
   Genes: rutD
   Rhea 34947, 34948; KEGG R09983; MetaNetX MNXR94854

24. Malonic semialdehyde reductase (MSAR), EC 1.1.1.-, 1.1.1.298
   H+ [cytosol] + Malonate semialdehyde [cytosol] + NADPH [cytosol] + 0.000104014 prot_pool pseudometabolite for unmeasured proteins [autoPACMEN] => 3-Hydroxypropanoate [cytosol] + NADP+ [cytosol]
   Genes: rutE or ydfG
   Rhea 26438, 26439; KEGG R09289; MetaNetX MNXR101737

25. Gp4G hydrolase (GP4GH)
   P1,P4-Bis(5'-guanosyl) tetraphosphate [cytosol] + H2O [cytosol] + 8.08137e-05 prot_pool pseudometabolite for unmeasured proteins [autoPACMEN] => 2 GDP [cytosol] + 2 H+ [cytosol]
   Genes: apaH
   Rhea 30203, 30204; MetaNetX MNXR100398

26. Guanine deaminase (GUAD), EC 3.5.4.3
   Guanine [cytosol] + H2O [cytosol] + H+ [cytosol] + 0.000101414 prot_pool pseudometabolite for unmeasured proteins [autoPACMEN] => Ammonium [cytosol] + Xanthine [cytosol]
   Genes: guaD
   Rhea 14665, 14666; KEGG R01676; MetaNetX MNXR100464

27. Xanthine phosphoribosyltransferase (XPPT), EC 2.4.2.22, 2.4.2.8
   5-Phospho-alpha-D-ribose 1-diphosphate [cytosol] + Xanthine [cytosol] + 0.00130351 prot_pool pseudometabolite for unmeasured proteins [autoPACMEN] => Diphosphate [cytosol] + Xanthosine 5'-phosphate [cytosol]
   Genes: gpt
   Rhea 10800, 10801; KEGG R02142; MetaNetX MNXR105243

28. 5'-nucleotidase (XMP) (NTD10), EC 3.1.3.5
   H2O [cytosol] + Xanthosine 5'-phosphate [cytosol] + 7.73137e-05 prot_pool pseudometabolite for unmeasured proteins [autoPACMEN] => Phosphate [cytosol] + Xanthosine [cytosol]
   Genes: umpG
   Rhea 28530, 28531; KEGG R02719; MetaNetX MNXR102029

29. Xanthosine hydrolase (XTSNH), EC 3.2.2.1
   H2O [cytosol] + Xanthosine [cytosol] + 0.000899291 prot_pool pseudometabolite for unmeasured proteins [autoPACMEN] => D-Ribose [cytosol] + Xanthine [cytosol]
   Genes: rihC
   Rhea 27994, 27995; KEGG R02143; MetaNetX MNXR105245

30. Xanthine dehydrogenase (XAND), EC 1.17.1.4
   H2O [cytosol] + NAD+ [cytosol] + Xanthine [cytosol] + 0.000478413 prot_pool pseudometabolite for unmeasured proteins [autoPACMEN] => H+ [cytosol] + NADH [cytosol] + Urate [cytosol]
   Genes: xdhB and xdhA and xdhC
   Rhea 16669, 16670; KEGG R02103; MetaNetX MNXR105225

31. AMP nucleosidase (AMPN), EC 3.2.2.4
   AMP [cytosol] + H2O [cytosol] + 0.00217719 prot_pool pseudometabolite for unmeasured proteins [autoPACMEN] => Adenine [cytosol] + Alpha-D-Ribose 5-phosphate [cytosol]
   Genes: amn
   MetaNetX MNXR95827

32. Adenine phosphoribosyltransferase (ADPT), EC 2.4.2.7, 2.4.2.8
   Adenine [cytosol] + 5-Phospho-alpha-D-ribose 1-diphosphate [cytosol] + 0.00124384 prot_pool pseudometabolite for unmeasured proteins [autoPACMEN] => AMP [cytosol] + Diphosphate [cytosol]
   Genes: apt
   Rhea 16609, 16610; KEGG R00190; MetaNetX MNXR95482

33. Adenine deaminase (ADD), EC 3.5.4.2
   Adenine [cytosol] + H2O [cytosol] + H+ [cytosol] + 0.000397419 prot_pool pseudometabolite for unmeasured proteins [autoPACMEN] => Hypoxanthine [cytosol] + Ammonium [cytosol]
   Genes: adeD
   Rhea 23688, 23689; KEGG R01244; MetaNetX MNXR95443

34. Hypoxanthine phosphoribosyltransferase (Hypoxanthine) (HXPRT), EC 2.4.2.8
   Hypoxanthine [cytosol] + 5-Phospho-alpha-D-ribose 1-diphosphate [cytosol] + 0.00230028 prot_pool pseudometabolite for unmeasured proteins [autoPACMEN] => IMP [cytosol] + Diphosphate [cytosol]
   Genes: gpt or hpt
   Rhea 17973, 17974; KEGG R01132; MetaNetX MNXR100752

35. 5'-nucleotidase (IMP) (NTD11), EC 3.1.3.5, 3.1.3.99
   H2O [cytosol] + IMP [cytosol] + 7.2998e-05 prot_pool pseudometabolite for unmeasured proteins [autoPACMEN] => Inosine [cytosol] + Phosphate [cytosol]
   Genes: umpG or yrfG
   Rhea 27718, 27719; KEGG R01126; MetaNetX MNXR102030

36. Insosine kinase (INSK), EC 2.7.1.73
   ATP [cytosol] + Inosine [cytosol] + 0.000250207 prot_pool pseudometabolite for unmeasured proteins [autoPACMEN] => ADP [cytosol] + H+ [cytosol] + IMP [cytosol]
   Genes: gsk
   Rhea 21140, 21141; KEGG R01131; MetaNetX MNXR100845

37. Inosine hydrolase (INSH), EC 3.2.2.1, 3.2.2.2, 3.2.2.8
   H2O [cytosol] + Inosine [cytosol] + 0.000491698 prot_pool pseudometabolite for unmeasured proteins [autoPACMEN] => Hypoxanthine [cytosol] + D-Ribose [cytosol]
   Genes: rihC
   Rhea 16657, 16658; KEGG R01770; MetaNetX MNXR100844

38. Hypoxanthine dehydrogenase (HXAND), EC 1.17.1.4
   H2O [cytosol] + Hypoxanthine [cytosol] + NAD+ [cytosol] + 0.000197381 prot_pool pseudometabolite for unmeasured proteins [autoPACMEN] => H+ [cytosol] + NADH [cytosol] + Xanthine [cytosol]
   Genes: xdhB and xdhA and xdhC
   Rhea 24670, 24671; KEGG R01768; MetaNetX MNXR100747

39. 5'-nucleotidase (AMP) (NTD7), EC 3.1.3.5
   AMP [cytosol] + H2O [cytosol] + 5.82156e-05 prot_pool pseudometabolite for unmeasured proteins [autoPACMEN] => Adenosine [cytosol] + Phosphate [cytosol]
   Genes: yrfG or umpG or yfdR or umpH
   Rhea 29375, 29376; KEGG R00183; MetaNetX MNXR102037

40. Adenosine deaminase (ADA), EC 3.5.4.4
   Adenosine [cytosol] + H2O [cytosol] + H+ [cytosol] + 0.000276306 prot_pool pseudometabolite for unmeasured proteins [autoPACMEN] => Inosine [cytosol] + Ammonium [cytosol]
   Genes: add
   Rhea 24408, 24409; KEGG R01560; MetaNetX MNXR95432

41. Adenosine kinase (ADNK1), EC 2.7.1.20, 2.7.1.74
   Adenosine [cytosol] + ATP [cytosol] + 0.00119433 prot_pool pseudometabolite for unmeasured proteins [autoPACMEN] => ADP [cytosol] + AMP [cytosol] + H+ [cytosol]
   Genes: adk
   Rhea 20824, 20825; KEGG R00185; MetaNetX MNXR95456

42. ADPribose diphosphatase (ADPRDP), EC 3.6.1.13
   ADPribose [cytosol] + H2O [cytosol] + 0.000599339 prot_pool pseudometabolite for unmeasured proteins [autoPACMEN] => AMP [cytosol] + 2 H+ [cytosol] + Alpha-D-Ribose 5-phosphate [cytosol]
   Genes: nudE or nudF
   MetaNetX MNXR95480

43. Nucleoside triphosphate pyrophosphorylase (atp) (NTPP6), EC 3.6.1.8, 3.6.1.9
   ATP [cytosol] + H2O [cytosol] + 0.00244355 prot_pool pseudometabolite for unmeasured proteins [autoPACMEN] => AMP [cytosol] + H+ [cytosol] + Diphosphate [cytosol]
   Genes: mazG or ycaO
   Rhea 14245, 14246; KEGG R00087; MetaNetX MNXR102054

44. Ap5A hydrolase (AP5AH), EC 3.6.1.61
   P1,P5-Bis(5'-adenosyl) pentaphosphate [cytosol] + H2O [cytosol] + 0.00501544 prot_pool pseudometabolite for unmeasured proteins [autoPACMEN] => ADP [cytosol] + ATP [cytosol] + 2 H+ [cytosol]
   Genes: apaH
   Rhea 30527, 30528; KEGG R09880; MetaNetX MNXR95859

45. Adenylate cyclase (ADNCYC), EC 4.6.1.1
   ATP [cytosol] + 5.21702e-05 prot_pool pseudometabolite for unmeasured proteins [autoPACMEN] => CAMP [cytosol] + Diphosphate [cytosol]
   Genes: cyaA
   Rhea 15389, 15390; KEGG R00089; MetaNetX MNXR95444

46. 3',5'-cyclic-nucleotide phosphodiesterase (PDE1), EC 3.1.4.17, 3.1.4.53
   CAMP [cytosol] + H2O [cytosol] + 0.00165461 prot_pool pseudometabolite for unmeasured proteins [autoPACMEN] => AMP [cytosol] + H+ [cytosol]
   Genes: dosP or cpdA
   Rhea 25277, 25278; KEGG R00191; MetaNetX MNXR95886

47. Nucleoside-triphosphatase (GTP) (NTP3), EC 3.6.1.15, 3.6.1.5, 3.6.5.1, 3.6.5.2, 3.6.5.3, 3.6.5.4, 3.6.5.5, 3.6.5.6
   GTP [cytosol] + H2O [cytosol] + 0.000441515 prot_pool pseudometabolite for unmeasured proteins [autoPACMEN] => GDP [cytosol] + H+ [cytosol] + Phosphate [cytosol]
   Genes: selB or argK or yjiA or rsgA or hypB or yeiR or hflX
   Rhea 19669, 19670; KEGG R00335; MetaNetX MNXR102043

48. Nucleoside-triphosphatase (GTP) (periplasm) (NTP3pp), EC 3.6.1.15, 3.6.1.5, 3.6.5.1, 3.6.5.2, 3.6.5.3, 3.6.5.4, 3.6.5.5, 3.6.5.6
   GTP [periplasm] + H2O [periplasm] + 0.00131641 prot_pool pseudometabolite for unmeasured proteins [autoPACMEN] => GDP [periplasm] + H+ [periplasm] + Phosphate [periplasm]
   Genes: appA
   Rhea 19669, 19670; KEGG R00335; MetaNetX MNXR102043

49. 5'-nucleotidase (dGMP) (NTD8pp), EC 3.1.3.5, 3.1.3.89
   DGMP [periplasm] + H2O [periplasm] + 0.000209663 prot_pool pseudometabolite for unmeasured proteins [autoPACMEN] => Deoxyguanosine [periplasm] + Phosphate [periplasm]
   Genes: aphA or ushA
   Rhea 29379, 29380; KEGG R01968; MetaNetX MNXR102038

50. Ribonucleoside-diphosphate reductase (UDP) (glutaredoxin) (RNDR4b)
   Glutaredoxin (reduced) [cytosol] + UDP [cytosol] + 0.000627423 prot_pool pseudometabolite for unmeasured proteins [autoPACMEN] => DUDP [cytosol] + Glutaredoxin (oxidized) [cytosol] + H2O [cytosol]
   Genes: (nrdF and nrdE and grxD) or (grxA and nrdF and nrdE) or (nrdF and nrdE and grxC) or (nrdF and nrdE and grxB)
   MetaNetX MNXR104067

51. Ribonucleoside-diphosphate reductase (ADP) (glutaredoxin) (RNDR1b)
   ADP [cytosol] + Glutaredoxin (reduced) [cytosol] + 0.000627423 prot_pool pseudometabolite for unmeasured proteins [autoPACMEN] => DADP [cytosol] + Glutaredoxin (oxidized) [cytosol] + H2O [cytosol]
   Genes: (grxA and nrdF and nrdE) or (nrdF and nrdE and grxB) or (nrdF and nrdE and grxC) or (nrdF and nrdE and grxD)
   MetaNetX MNXR104061

52. Ribonucleoside-diphosphate reductase (GDP) (glutaredoxin) (RNDR2b)
   GDP [cytosol] + Glutaredoxin (reduced) [cytosol] + 0.000627423 prot_pool pseudometabolite for unmeasured proteins [autoPACMEN] => DGDP [cytosol] + Glutaredoxin (oxidized) [cytosol] + H2O [cytosol]
   Genes: (nrdF and nrdE and grxD) or (grxA and nrdF and nrdE) or (nrdF and nrdE and grxB) or (nrdF and nrdE and grxC)
   MetaNetX MNXR104063

53. Guanylate cyclase (GUACYC), EC 4.6.1.1, 4.6.1.2
   GTP => 3',5'-Cyclic GMP + Diphosphate  (cytosol)
   Rhea 13665, 13666; KEGG R00434; MetaNetX MNXR100463

54. 3',5'-cyclic-nucleotide phosphodiesterase (PDE4), EC 3.1.4.17, 3.1.4.35
   3',5'-Cyclic GMP [cytosol] + H2O [cytosol] + 0.00816943 prot_pool pseudometabolite for unmeasured proteins [autoPACMEN] => GMP [cytosol] + H+ [cytosol]
   Genes: dosP
   Rhea 16957, 16958; KEGG R01234; MetaNetX MNXR100078

55. 2',3'-cyclic-nucleotide phosphodiesterase (UMP) (periplasm) (23PDE2pp), EC 3.1.4.16
   2',3'-Cyclic UMP [periplasm] + H2O [periplasm] + 0.00194421 prot_pool pseudometabolite for unmeasured proteins [autoPACMEN] => 3 UMP [periplasm] + H+ [periplasm]
   Genes: cpdB
   Rhea 27878, 27879; KEGG R03538; MetaNetX MNXR94723

56. 3'-nucleotidase (UMP) (periplasm) (3NTD2pp), EC 3.1.3.6
   3 UMP [periplasm] + H2O [periplasm] + 0.000717719 prot_pool pseudometabolite for unmeasured proteins [autoPACMEN] => Phosphate [periplasm] + Uridine [periplasm]
   Genes: cpdB or phoA
   Rhea 27890, 27891; KEGG R01877; MetaNetX MNXR94932

57. 2',3'-cyclic-nucleotide phosphodiesterase (CMP) (periplasm) (23PDE4pp), EC 3.1.4.16
   2',3'-Cyclic CMP [periplasm] + H2O [periplasm] + 0.00194421 prot_pool pseudometabolite for unmeasured proteins [autoPACMEN] => 3 CMP [periplasm] + H+ [periplasm]
   Genes: cpdB
   Rhea 27882, 27883; KEGG R03929; MetaNetX MNXR94724

58. 3'-nucleotidase (CMP) (periplasm) (3NTD4pp), EC 3.1.3.6
   3 CMP [periplasm] + H2O [periplasm] + 0.000717719 prot_pool pseudometabolite for unmeasured proteins [autoPACMEN] => Cytidine [periplasm] + Phosphate [periplasm]
   Genes: phoA or cpdB or umpG
   Rhea 27894, 27895; KEGG R02370; MetaNetX MNXR94934

59. 2',3'-cyclic-nucleotide phosphodiesterase (GMP) (periplasm) (23PDE9pp), EC 3.1.4.16
   2',3'-Cyclic GMP [periplasm] + H2O [periplasm] + 0.00194421 prot_pool pseudometabolite for unmeasured proteins [autoPACMEN] => Guanosine 3 phosphate [periplasm] + H+ [periplasm]
   Genes: cpdB
   Rhea 27858, 27859; KEGG R05135; MetaNetX MNXR94725

60. 3'-nucleotidase (GMP) (periplasm) (3NTD9pp), EC 3.1.3.6
   Guanosine 3 phosphate [periplasm] + H2O [periplasm] + 0.000717719 prot_pool pseudometabolite for unmeasured proteins [autoPACMEN] => Guanosine [periplasm] + Phosphate [periplasm]
   Genes: cpdB or phoA
   Rhea 27862, 27863; KEGG R02148; MetaNetX MNXR94936

61. ATP amine hydrolysis (spontaneous) (ATPHs), EC 3.5.4.17, 3.5.4.18
   ATP + H2O + H+ => ITP + Ammonium  (cytosol)
   Genes: none (spontaneous)
   Rhea 13037, 13038; KEGG R00088; MetaNetX MNXR96130

62. Nucleoside triphosphate pyrophosphorylase (itp) (NTPP9), EC 3.6.1.-, 3.6.1.8, 3.6.1.9
   H2O [cytosol] + ITP [cytosol] + 0.00169042 prot_pool pseudometabolite for unmeasured proteins [autoPACMEN] => H+ [cytosol] + IMP [cytosol] + Diphosphate [cytosol]
   Genes: rdgB
   Rhea 29399, 29400; KEGG R00720; MetaNetX MNXR102056

63. Nucleoside-triphosphatase (ITP) (NTP10), EC 3.6.1.-, 3.6.1.5
   H2O [cytosol] + ITP [cytosol] + 1.91855e-05 prot_pool pseudometabolite for unmeasured proteins [autoPACMEN] => H+ [cytosol] + IDP [cytosol] + Phosphate [cytosol]
   Genes: rsgA or yjjX
   Rhea 28330, 28331; KEGG R00719; MetaNetX MNXR100892

64. GTP amine hydrolysis (spontaneous) (GTPHs)
   GTP + H2O + H+ => Ammonium + XTP  (cytosol)
   Genes: none (spontaneous)
   MetaNetX MNXR100459

65. Nucleoside triphosphate pyrophosphorylase (xtp) (NTPP11), EC 3.6.1.-, 3.6.1.66
   H2O [cytosol] + XTP [cytosol] + 5.20104e-05 prot_pool pseudometabolite for unmeasured proteins [autoPACMEN] => H+ [cytosol] + Diphosphate [cytosol] + Xanthosine 5'-phosphate [cytosol]
   Genes: rdgB
   Rhea 28610, 28611; KEGG R02720; MetaNetX MNXR102051

66. Nucleoside-triphosphatase (XTP) (NTP12), EC 3.6.1.-
   H2O [cytosol] + XTP [cytosol] + 9.40566e-05 prot_pool pseudometabolite for unmeasured proteins [autoPACMEN] => H+ [cytosol] + Phosphate [cytosol] + XDP [cytosol]
   Genes: yjjX
   Rhea 28406, 28407; MetaNetX MNXR102041

67. 5'-nucleotidase (XMP) (NTD10pp), EC 3.1.3.5
   H2O [periplasm] + Xanthosine 5'-phosphate [periplasm] + 0.000174812 prot_pool pseudometabolite for unmeasured proteins [autoPACMEN] => Phosphate [periplasm] + Xanthosine [periplasm]
   Genes: aphA or ushA
   Rhea 28530, 28531; KEGG R02719; MetaNetX MNXR102029

68. 5'-nucleotidase (dUMP) (NTD1pp), EC 3.1.3.5, 3.1.3.89
   DUMP [periplasm] + H2O [periplasm] + 0.000209663 prot_pool pseudometabolite for unmeasured proteins [autoPACMEN] => Deoxyuridine [periplasm] + Phosphate [periplasm]
   Genes: ushA or aphA
   Rhea 29355, 29356; KEGG R02102; MetaNetX MNXR102028

69. 5'-nucleotidase (UMP) (NTD2pp), EC 3.1.3.5
   H2O [periplasm] + UMP [periplasm] + 0.000174812 prot_pool pseudometabolite for unmeasured proteins [autoPACMEN] => Phosphate [periplasm] + Uridine [periplasm]
   Genes: ushA or aphA or phoA
   Rhea 29359, 29360; KEGG R00963; MetaNetX MNXR102032

70. 5'-nucleotidase (dCMP) (NTD3pp), EC 3.1.3.5, 3.1.3.89
   DCMP [periplasm] + H2O [periplasm] + 0.000209663 prot_pool pseudometabolite for unmeasured proteins [autoPACMEN] => Deoxycytidine [periplasm] + Phosphate [periplasm]
   Genes: ushA or aphA
   Rhea 29363, 29364; KEGG R01664; MetaNetX MNXR102033

71. 5'-nucleotidase (CMP) (NTD4pp), EC 3.1.3.5, 3.1.3.91
   CMP [periplasm] + H2O [periplasm] + 0.000174812 prot_pool pseudometabolite for unmeasured proteins [autoPACMEN] => Cytidine [periplasm] + Phosphate [periplasm]
   Genes: aphA or ushA or phoA
   Rhea 29367, 29368; KEGG R00511; MetaNetX MNXR102034

72. 5'-nucleotidase (dTMP) (NTD5pp), EC 3.1.3.35, 3.1.3.5, 3.1.3.89
   DTMP [periplasm] + H2O [periplasm] + 0.000209663 prot_pool pseudometabolite for unmeasured proteins [autoPACMEN] => Phosphate [periplasm] + Thymidine [periplasm]
   Genes: aphA or ushA
   Rhea 11080, 11081; KEGG R01569; MetaNetX MNXR102035

73. 5'-nucleotidase (dAMP) (NTD6pp), EC 3.1.3.5, 3.1.3.89
   DAMP [periplasm] + H2O [periplasm] + 0.000209663 prot_pool pseudometabolite for unmeasured proteins [autoPACMEN] => Deoxyadenosine [periplasm] + Phosphate [periplasm]
   Genes: ushA or aphA
   Rhea 29371, 29372; KEGG R02088; MetaNetX MNXR102036

74. 5'-nucleotidase (AMP) (NTD7pp), EC 3.1.3.5
   AMP [periplasm] + H2O [periplasm] + 0.000174812 prot_pool pseudometabolite for unmeasured proteins [autoPACMEN] => Adenosine [periplasm] + Phosphate [periplasm]
   Genes: aphA or ushA or phoA
   Rhea 29375, 29376; KEGG R00183; MetaNetX MNXR102037

75. 5'-nucleotidase (GMP) (NTD9pp), EC 3.1.3.5
   GMP [periplasm] + H2O [periplasm] + 0.000174812 prot_pool pseudometabolite for unmeasured proteins [autoPACMEN] => Guanosine [periplasm] + Phosphate [periplasm]
   Genes: aphA or ushA or phoA
   Rhea 27714, 27715; KEGG R01227; MetaNetX MNXR100381

76. 5'-nucleotidase (dIMP) (periplasm) (NTD12pp)
   DIMP C10H12N4O7P [periplasm] + H2O [periplasm] + 0.000157058 prot_pool pseudometabolite for unmeasured proteins [autoPACMEN] => Deoxyinosine [periplasm] + Phosphate [periplasm]
   Genes: ushA or aphA
   Rhea 29383, 29384; MetaNetX MNXR102031

77. 2',3'-cyclic-nucleotide phosphodiesterase (AMP) (periplasm) (23PDE7pp), EC 3.1.4.16
   2',3'-Cyclic AMP [periplasm] + H2O [periplasm] + 0.00194421 prot_pool pseudometabolite for unmeasured proteins [autoPACMEN] => 3 AMP [periplasm] + H+ [periplasm]
   Genes: cpdB
   Rhea 27886, 27887; KEGG R03537; MetaNetX MNXR94722

78. 3'-nucleotidase (AMP) (periplasm) (3NTD7pp), EC 3.1.3.6
   3 AMP [periplasm] + H2O [periplasm] + 0.000717719 prot_pool pseudometabolite for unmeasured proteins [autoPACMEN] => Adenosine [periplasm] + Phosphate [periplasm]
   Genes: cpdB or phoA
   Rhea 27898, 27899; KEGG R01562; MetaNetX MNXR94935

79. Ribonucleoside-diphosphate reductase (GDP) (RNDR2), EC 1.17.4.1
   GDP [cytosol] + Reduced thioredoxin [cytosol] + 0.026529 prot_pool pseudometabolite for unmeasured proteins [autoPACMEN] => DGDP [cytosol] + H2O [cytosol] + Oxidized thioredoxin [cytosol]
   Genes: (trxA and nrdB and nrdA) or (trxC and nrdB and nrdA)
   KEGG R02019; MetaNetX MNXR104062

80. Guanine phosphoribosyltransferase (GUAPRT), EC 2.4.2.22, 2.4.2.7, 2.4.2.8
   Guanine [cytosol] + 5-Phospho-alpha-D-ribose 1-diphosphate [cytosol] + 0.000831042 prot_pool pseudometabolite for unmeasured proteins [autoPACMEN] => GMP [cytosol] + Diphosphate [cytosol]
   Genes: hpt or gpt
   Rhea 25424, 25425; KEGG R01229; MetaNetX MNXR100409

81. 5'-nucleotidase (IMP) (NTD11pp), EC 3.1.3.5, 3.1.3.99
   H2O [periplasm] + IMP [periplasm] + 0.000174812 prot_pool pseudometabolite for unmeasured proteins [autoPACMEN] => Inosine [periplasm] + Phosphate [periplasm]
   Genes: ushA or aphA
   Rhea 27718, 27719; KEGG R01126; MetaNetX MNXR102030

82. Diguanylate cyclase (DGUNC)
   2 GTP [cytosol] + 9.95317e-05 prot_pool pseudometabolite for unmeasured proteins [autoPACMEN] => Cyclic diguanosine monophosphate [cytosol] + 2 Diphosphate [cytosol]
   Genes: dgcT or dgcP or dgcM or dgcZ or dosC
   MetaNetX MNXR97353

83. Linear diguanylate phosphodiesterase (LDGUNPD)
   5-Phosphoguanylyl(3->5)guanosine [cytosol] + H2O [cytosol] + 0.000192798 prot_pool pseudometabolite for unmeasured proteins [autoPACMEN] => 2 GMP [cytosol] + H+ [cytosol]
   Genes: pdeR
   MetaNetX MNXR101036

84. Ribonucleoside-triphosphate reductase (ATP) (flavodoxin) (RNTR1c2)
   ATP [cytosol] + 2 Flavodoxin reduced [cytosol] + 2 H+ [cytosol] + 0.000464135 prot_pool pseudometabolite for unmeasured proteins [autoPACMEN] => DATP [cytosol] + 2 Flavodoxin semi oxidized [cytosol] + H2O [cytosol]
   Genes: (fldA and nrdD) or (nrdD and fpr and fldA and nrdG) or (nrdD and fpr and fldB and nrdG) or (fldB and nrdD)
   MetaNetX MNXR104072

85. DATP amine hydrolysis (spontaneous) (DATPHs)
   DATP + H2O + H+ => DITP(4-) + Ammonium  (cytosol)
   Genes: none (spontaneous)
   MetaNetX MNXR97174

86. Nucleoside triphosphate pyrophosphorylase (ditp) (NTPP10), EC 3.6.1.-, 3.6.1.66
   DITP(4-) [cytosol] + H2O [cytosol] + 5.20104e-05 prot_pool pseudometabolite for unmeasured proteins [autoPACMEN] => DIMP C10H12N4O7P [cytosol] + H+ [cytosol] + Diphosphate [cytosol]
   Genes: rdgB
   Rhea 28342, 28343; KEGG R03531; MetaNetX MNXR102050

87. 5'-nucleotidase (dIMP) (NTD12)
   DIMP C10H12N4O7P [cytosol] + H2O [cytosol] + 5.23032e-05 prot_pool pseudometabolite for unmeasured proteins [autoPACMEN] => Deoxyinosine [cytosol] + Phosphate [cytosol]
   Genes: yrfG or umpG or yfbR or yfdR
   Rhea 29383, 29384; MetaNetX MNXR102031

88. Nucleoside-triphosphatase (dITP) (NTP11)
   DITP(4-) [cytosol] + H2O [cytosol] + 9.40566e-05 prot_pool pseudometabolite for unmeasured proteins [autoPACMEN] => DIDP; 2'-deoxyinosine-5'-diphosphate(3-) [cytosol] + H+ [cytosol] + Phosphate [cytosol]
   Genes: yjjX
   Rhea 30859, 30860; MetaNetX MNXR102040

89. Nucleoside triphosphate pyrophosphorylase (datp) (NTPP5), EC 3.6.1.19, 3.6.1.9
   DATP [cytosol] + H2O [cytosol] + 0.00033645 prot_pool pseudometabolite for unmeasured proteins [autoPACMEN] => DAMP [cytosol] + H+ [cytosol] + Diphosphate [cytosol]
   Genes: nudB or mazG
   Rhea 28334, 28335; MetaNetX MNXR97173

90. 5'-nucleotidase (dAMP) (NTD6), EC 3.1.3.5, 3.1.3.89
   DAMP [cytosol] + H2O [cytosol] + 6.98215e-05 prot_pool pseudometabolite for unmeasured proteins [autoPACMEN] => Deoxyadenosine [cytosol] + Phosphate [cytosol]
   Genes: yfbR or umpG or yfdR
   Rhea 29371, 29372; KEGG R02088; MetaNetX MNXR102036

91. Deoxyadenosine deaminase (DADA), EC 3.5.4.4
   Deoxyadenosine [cytosol] + H2O [cytosol] + H+ [cytosol] + 0.000369861 prot_pool pseudometabolite for unmeasured proteins [autoPACMEN] => Deoxyinosine [cytosol] + Ammonium [cytosol]
   Genes: add
   Rhea 28190, 28191; KEGG R02556; MetaNetX MNXR97076

92. Ribonucleoside-triphosphate reductase (GTP) (flavodoxin) (RNTR2c2)
   2 Flavodoxin reduced [cytosol] + GTP [cytosol] + 2 H+ [cytosol] + 0.000464135 prot_pool pseudometabolite for unmeasured proteins [autoPACMEN] => DGTP [cytosol] + 2 Flavodoxin semi oxidized [cytosol] + H2O [cytosol]
   Genes: (nrdD and fpr and fldA and nrdG) or (nrdD and fpr and fldB and nrdG) or (fldB and nrdD) or (fldA and nrdD)
   MetaNetX MNXR104075

93. Nucleoside triphosphate pyrophosphorylase (dgtp) (NTPP1), EC 3.6.1.-, 3.6.1.19, 3.6.1.9
   DGTP [cytosol] + H2O [cytosol] + 0.000290205 prot_pool pseudometabolite for unmeasured proteins [autoPACMEN] => DGMP [cytosol] + H+ [cytosol] + Diphosphate [cytosol]
   Genes: mutT or mazG
   Rhea 28362, 28363; KEGG R01855; MetaNetX MNXR102049

94. 5'-nucleotidase (dGMP) (NTD8), EC 3.1.3.5, 3.1.3.89
   DGMP [cytosol] + H2O [cytosol] + 6.98215e-05 prot_pool pseudometabolite for unmeasured proteins [autoPACMEN] => Deoxyguanosine [cytosol] + Phosphate [cytosol]
   Genes: yrfG or umpG or yfbR or yfdR
   Rhea 29379, 29380; KEGG R01968; MetaNetX MNXR102038

95. Nucleoside triphosphate tripolyhydrolase (NTPTP1), EC 3.1.5.1
   DGTP [cytosol] + H2O [cytosol] + 2.47426e-05 prot_pool pseudometabolite for unmeasured proteins [autoPACMEN] => Deoxyguanosine [cytosol] + Inorganic triphosphate [cytosol]
   Genes: dgt
   Rhea 15193, 15194; KEGG R01856; MetaNetX MNXR102057

96. Ap4A synthetase (AP4AS), EC 2.7.7.-
   2 ATP [cytosol] + H+ [cytosol] + 0.000298637 prot_pool pseudometabolite for unmeasured proteins [autoPACMEN] => P1,P4-Bis(5'-adenosyl) tetraphosphate [cytosol] + Diphosphate [cytosol]
   Genes: lysU
   Rhea 34935, 34936; MetaNetX MNXR95858

97. Ap4A hydrolase (AP4AH), EC 3.6.1.41
   P1,P4-Bis(5'-adenosyl) tetraphosphate [cytosol] + H2O [cytosol] + 0.000154572 prot_pool pseudometabolite for unmeasured proteins [autoPACMEN] => 2 ADP [cytosol] + 2 H+ [cytosol]
   Genes: apaH
   Rhea 24252, 24253; KEGG R00125; MetaNetX MNXR95856

98. Pyruvate kinase(2) (PYK2), EC 2.7.1.40
   H+ [cytosol] + Phosphoenolpyruvate [cytosol] + UDP [cytosol] + 0.000133329 prot_pool pseudometabolite for unmeasured proteins [autoPACMEN] => Pyruvate [cytosol] + UTP [cytosol]
   Genes: pykA
   KEGG R00659; MetaNetX MNXR103372

99. Nucleoside triphosphate pyrophosphorylase (utp) (NTPP8), EC 3.6.1.8, 3.6.1.9
   H2O [cytosol] + UTP [cytosol] + 0.00172871 prot_pool pseudometabolite for unmeasured proteins [autoPACMEN] => H+ [cytosol] + Diphosphate [cytosol] + UMP [cytosol]
   Genes: mazG or yhdE
   Rhea 29395, 29396; KEGG R00662; MetaNetX MNXR102055

100. Ribonucleoside-triphosphate reductase (UTP) (flavodoxin) (RNTR4c2)
   2 Flavodoxin reduced [cytosol] + 2 H+ [cytosol] + UTP [cytosol] + 0.000464135 prot_pool pseudometabolite for unmeasured proteins [autoPACMEN] => DUTP [cytosol] + 2 Flavodoxin semi oxidized [cytosol] + H2O [cytosol]
   Genes: (fldA and nrdD) or (nrdD and fpr and fldA and nrdG) or (nrdD and fpr and fldB and nrdG) or (fldB and nrdD)
   MetaNetX MNXR104081

101. DUTP diphosphatase (DUTPDP), EC 3.6.1.-, 3.6.1.23, 3.6.1.9
   DUTP [cytosol] + H2O [cytosol] + 0.000241587 prot_pool pseudometabolite for unmeasured proteins [autoPACMEN] => DUMP [cytosol] + H+ [cytosol] + Diphosphate [cytosol]
   Genes: dut or nudI
   Rhea 10248, 10249; KEGG R02100; MetaNetX MNXR97822

102. Thymidylate synthase (TMDS), EC 2.1.1.45
   DUMP [cytosol] + 5,10-Methylenetetrahydrofolate [cytosol] + 0.00444496 prot_pool pseudometabolite for unmeasured proteins [autoPACMEN] => 7,8-Dihydrofolate [cytosol] + DTMP [cytosol]
   Genes: thyA
   Rhea 12104, 12105; KEGG R02101; MetaNetX MNXR104889

103. 5'-nucleotidase (dTMP) (NTD5), EC 3.1.3.35, 3.1.3.5, 3.1.3.89
   DTMP [cytosol] + H2O [cytosol] + 6.98215e-05 prot_pool pseudometabolite for unmeasured proteins [autoPACMEN] => Phosphate [cytosol] + Thymidine [cytosol]
   Genes: yfbR or umpG or yjjG or yfdR
   Rhea 11080, 11081; KEGG R01569; MetaNetX MNXR102035

104. Thymidine kinase (ATP:thymidine) (TMDK1), EC 2.7.1.145, 2.7.1.21
   ATP [cytosol] + Thymidine [cytosol] + 0.00757633 prot_pool pseudometabolite for unmeasured proteins [autoPACMEN] => ADP [cytosol] + DTMP [cytosol] + H+ [cytosol]
   Genes: tdk
   Rhea 19129, 19130; KEGG R01567; MetaNetX MNXR104885

105. 5'-nucleotidase (dUMP) (NTD1), EC 3.1.3.5, 3.1.3.89
   DUMP [cytosol] + H2O [cytosol] + 6.98215e-05 prot_pool pseudometabolite for unmeasured proteins [autoPACMEN] => Deoxyuridine [cytosol] + Phosphate [cytosol]
   Genes: yfbR or umpG or yjjG or yfdR
   Rhea 29355, 29356; KEGG R02102; MetaNetX MNXR102028

106. Deoxyuridine kinase (ATP:Deoxyuridine) (DURIK1), EC 2.7.1.145, 2.7.1.21
   ATP [cytosol] + Deoxyuridine [cytosol] + 0.00275445 prot_pool pseudometabolite for unmeasured proteins [autoPACMEN] => ADP [cytosol] + DUMP [cytosol] + H+ [cytosol]
   Genes: tdk
   Rhea 28206, 28207; KEGG R02099; MetaNetX MNXR97817

107. Pyruvate kinase(3) (PYK3), EC 2.7.1.40
   GDP [cytosol] + H+ [cytosol] + Phosphoenolpyruvate [cytosol] + 0.000141411 prot_pool pseudometabolite for unmeasured proteins [autoPACMEN] => GTP [cytosol] + Pyruvate [cytosol]
   Genes: pykA
   Rhea 30295, 30296; KEGG R00430; MetaNetX MNXR100460

108. RE2954 (PYK6)
   DTDP [cytosol] + H+ [cytosol] + Phosphoenolpyruvate [cytosol] + 0.000530454 prot_pool pseudometabolite for unmeasured proteins [autoPACMEN] => DTTP [cytosol] + Pyruvate [cytosol]
   Genes: pykA

109. Nucleoside triphosphate pyrophosphorylase (dttp) (NTPP7), EC 3.6.1.19, 3.6.1.9
   DTTP [cytosol] + H2O [cytosol] + 0.000318272 prot_pool pseudometabolite for unmeasured proteins [autoPACMEN] => DTMP [cytosol] + H+ [cytosol] + Diphosphate [cytosol]
   Genes: nudI or mazG or yhdE
   Rhea 28534, 28535; KEGG R11323; MetaNetX MNXR97809

110. CDP phosphohydrolase (CDPPH), EC 3.6.1.5, 3.6.1.6
   CDP [cytosol] + H2O [cytosol] + 1.88272e-05 prot_pool pseudometabolite for unmeasured proteins [autoPACMEN] => CMP [cytosol] + H+ [cytosol] + Phosphate [cytosol]
   Genes: yibQ
   KEGG R00514; MetaNetX MNXR96559

111. Ribonucleoside-diphosphate reductase (CDP) (RNDR3), EC 1.17.4.1
   CDP [cytosol] + Reduced thioredoxin [cytosol] + 0.026529 prot_pool pseudometabolite for unmeasured proteins [autoPACMEN] => DCDP [cytosol] + H2O [cytosol] + Oxidized thioredoxin [cytosol]
   Genes: (trxA and nrdB and nrdA) or (trxC and nrdB and nrdA)
   KEGG R02024; MetaNetX MNXR104064

112. Nucleoside triphosphate pyrophosphorylase (ctp) (NTPP4), EC 3.6.1.65, 3.6.1.8, 3.6.1.9
   CTP [cytosol] + H2O [cytosol] + 0.000188882 prot_pool pseudometabolite for unmeasured proteins [autoPACMEN] => CMP [cytosol] + H+ [cytosol] + Diphosphate [cytosol]
   Genes: nudG or mazG
   Rhea 27762, 27763; KEGG R00515; MetaNetX MNXR102053

113. Nucleoside triphosphate pyrophosphorylase (dctp) (NTPP3), EC 3.6.1.12, 3.6.1.65, 3.6.1.9
   DCTP [cytosol] + H2O [cytosol] + 0.000156432 prot_pool pseudometabolite for unmeasured proteins [autoPACMEN] => DCMP [cytosol] + H+ [cytosol] + Diphosphate [cytosol]
   Genes: mazG or nudI or nudG
   Rhea 22636, 22637; KEGG R01668; MetaNetX MNXR97203

114. 5'-nucleotidase (dCMP) (NTD3), EC 3.1.3.5, 3.1.3.89
   DCMP [cytosol] + H2O [cytosol] + 6.98215e-05 prot_pool pseudometabolite for unmeasured proteins [autoPACMEN] => Deoxycytidine [cytosol] + Phosphate [cytosol]
   Genes: yfbR or umpG or yfdR
   Rhea 29363, 29364; KEGG R01664; MetaNetX MNXR102033

115. Deoxycytidine deaminase (DCYTD), EC 3.5.4.5
   Deoxycytidine [cytosol] + H2O [cytosol] + H+ [cytosol] + 0.000162883 prot_pool pseudometabolite for unmeasured proteins [autoPACMEN] => Deoxyuridine [cytosol] + Ammonium [cytosol]
   Genes: cdd
   Rhea 13433, 13434; KEGG R02485; MetaNetX MNXR97207

116. DCTP deaminase (DCTPD), EC 3.5.4.13
   DCTP [cytosol] + H2O [cytosol] + H+ [cytosol] + 6.8711e-05 prot_pool pseudometabolite for unmeasured proteins [autoPACMEN] => DUTP [cytosol] + Ammonium [cytosol]
   Genes: dcd
   Rhea 22680, 22681; KEGG R02325; MetaNetX MNXR97201

117. Ribonucleoside-diphosphate reductase (CDP) (glutaredoxin) (RNDR3b)
   CDP [cytosol] + Glutaredoxin (reduced) [cytosol] + 0.000627423 prot_pool pseudometabolite for unmeasured proteins [autoPACMEN] => DCDP [cytosol] + Glutaredoxin (oxidized) [cytosol] + H2O [cytosol]
   Genes: (nrdF and nrdE and grxB) or (grxA and nrdF and nrdE) or (nrdF and nrdE and grxC) or (nrdF and nrdE and grxD)
   MetaNetX MNXR104065

118. Nucleoside-triphosphatase (CTP) (NTP5), EC 3.6.1.15, 3.6.1.5
   CTP [cytosol] + H2O [cytosol] + 0.0171447 prot_pool pseudometabolite for unmeasured proteins [autoPACMEN] => CDP [cytosol] + H+ [cytosol] + Phosphate [cytosol]
   Genes: rsgA
   Rhea 29387, 29388; KEGG R00569; MetaNetX MNXR102045

119. Pyruvate kinase(4) (PYK4), EC 2.7.1.40
   CDP [cytosol] + H+ [cytosol] + Phosphoenolpyruvate [cytosol] + 0.000133329 prot_pool pseudometabolite for unmeasured proteins [autoPACMEN] => CTP [cytosol] + Pyruvate [cytosol]
   Genes: pykA
   KEGG R00572; MetaNetX MNXR103373

120. Ribonucleoside-triphosphate reductase (CTP) (flavodoxin) (RNTR3c2)
   CTP [cytosol] + 2 Flavodoxin reduced [cytosol] + 2 H+ [cytosol] + 0.000464135 prot_pool pseudometabolite for unmeasured proteins [autoPACMEN] => DCTP [cytosol] + 2 Flavodoxin semi oxidized [cytosol] + H2O [cytosol]
   Genes: (fldB and nrdD) or (nrdD and fpr and fldA and nrdG) or (nrdD and fpr and fldB and nrdG) or (fldA and nrdD)
   MetaNetX MNXR104078